Model exported by TranSyT software (ecunha1996/transyt_paper): Transport (part 14 of 14)
Organism: an organism or community that the file does not name
2182 reactions and 131 genes.
The model file names no subsystems; reactions are grouped by the subsystem or pathway that their identifiers have in BiGG, VMH, KEGG or MetaCyc, so a group may be only a fragment of its pathway.

- H2O [internal] + Bacitracin [internal] + Adenosine 5'-triphosphate [internal] -> Bacitracin [external] + adenosine 5'-diphosphate [internal] + Phosphoric acid [internal]. TI3000118, encoded by OSTLU_48483 or OSTLU_35503 or OSTLU_49993.